filtered-Reactions.tbl (DriesClose/Validation-PaRMMoSaHN): 4-hydroxybenzoate biosynthesis III (plants)
Organism: an organism or community that the file does not name
38 reactions and 3 genes.

reaction | equation | compartment | EC | gene rule | PMID
rxn00598_c0: Succinyl-CoA:acetyl-CoA C-acyltransferase | CoA + 3-Oxoadipyl-CoA -> Acetyl-CoA + Succinyl-CoA | cytosol | 2.3.1.9, 2.3.1.16 | BCPNCO_14705 or BCPNCO_19510 | -
rxn00676_c0: acetyl-CoA:propanoyl-CoA 2-C-acetyltransferase | Acetyl-CoA + Propionyl-CoA <-> CoA + 2-Methylacetoacetyl-CoA | cytosol | 2.3.1.9, 2.3.1.16 | BCPNCO_14705 or BCPNCO_19510 | -
rxn00874_c0: butanoyl-CoA:acetyl-CoA C-butanoyltransferase | Acetyl-CoA + Butyryl-CoA <-> CoA + 3-Oxohexanoyl-CoA | cytosol | 2.3.1.9, 2.3.1.16 | BCPNCO_14705 or BCPNCO_19510 | -
rxn03249_c0: (S)-Hydroxyhexanoyl-CoA:NAD+ oxidoreductase | NAD + (S)-Hydroxyhexanoyl-CoA <-> H+ + NADH + 3-Oxohexanoyl-CoA | cytosol | 1.1.1.35 | BCPNCO_13885 | -
rxn02680_c0: Octanoyl-CoA:acetyl-CoA C-acyltransferase | Acetyl-CoA + Octanoyl-CoA <-> CoA + 3-Oxodecanoyl-CoA | cytosol | 2.3.1.9, 2.3.1.16 | BCPNCO_14705 or BCPNCO_19510 | -
rxn03244_c0: (S)-Hydroxydecanoyl-CoA:NAD+ oxidoreductase | NAD + (S)-Hydroxydecanoyl-CoA <-> H+ + NADH + 3-Oxodecanoyl-CoA | cytosol | 1.1.1.35 | BCPNCO_13885 | -
rxn02804_c0: myristoyl-CoA:acetylCoA C-myristoyltransferase | Acetyl-CoA + Myristoyl-CoA <-> CoA + 3-Oxopalmitoyl-CoA | cytosol | 2.3.1.9, 2.3.1.16 | BCPNCO_14705 or BCPNCO_19510 | -
rxn03239_c0: (S)-3-Hydroxyhexadecanoyl-CoA:NAD+ oxidoreductase | NAD + (S)-3-Hydroxyhexadecanoyl-CoA <-> H+ + NADH + 3-Oxopalmitoyl-CoA | cytosol | 1.1.1.35 | BCPNCO_13885 | -
rxn03243_c0: Decanoyl-CoA:acetyl-CoA C-acyltransferase | Acetyl-CoA + Decanoyl-CoA <-> CoA + 3-Oxododecanoyl-CoA | cytosol | 2.3.1.9, 2.3.1.16 | BCPNCO_14705 or BCPNCO_19510 | -
rxn03242_c0: (S)-3-Hydroxydodecanoyl-CoA:NAD+ oxidoreductase | NAD + (S)-3-Hydroxydodecanoyl-CoA <-> H+ + NADH + 3-Oxododecanoyl-CoA | cytosol | 1.1.1.35 | BCPNCO_13885 | -
rxn03248_c0: Hexanoyl-CoA:acetyl-CoA C-acyltransferase | Acetyl-CoA + Hexanoyl-CoA <-> CoA + 3-Oxooctanoyl-CoA | cytosol | 2.3.1.9, 2.3.1.16 | BCPNCO_14705 or BCPNCO_19510 | -
rxn03246_c0: (S)-Hydroxyoctanoyl-CoA:NAD+ oxidoreductase | NAD + (S)-Hydroxyoctanoyl-CoA <-> H+ + NADH + 3-Oxooctanoyl-CoA | cytosol | 1.1.1.35 | BCPNCO_13885 | -
rxn03796_c0: rxn03796 | CoA + Benzoyl acetyl-CoA <-> H+ + Acetyl-CoA + Benzoyl-CoA | cytosol | 2.3.1.9, 2.3.1.16 | BCPNCO_14705 or BCPNCO_19510 | -
rxn05831_c0: Acyl-CoA:acetyl-CoA C-acyltransferase | Acetyl-CoA + Acyl-CoA <-> CoA + 3-Oxoacyl-CoA | cytosol | 2.3.1.9, 2.3.1.16 | BCPNCO_14705 or BCPNCO_19510 | -
rxn06037_c0: (3S)-3-Hydroxyacyl-CoA:NAD+ oxidoreductase | NAD + (S)-3-Hydroxyacyl-CoA <-> H+ + NADH + 3-Oxoacyl-CoA | cytosol | 1.1.1.35 | BCPNCO_13885 | -
rxn06510_c0: Lauroyl-CoA:acetyl-CoA C-acyltransferase | Acetyl-CoA + Lauroyl-CoA <-> CoA + 3-Oxotetradecanoyl-CoA | cytosol | 2.3.1.9, 2.3.1.16 | BCPNCO_14705 or BCPNCO_19510 | -
rxn06777_c0: (S)-3-Hydroxytetradecanoyl-CoA:NAD+ oxidoreductase | H+ + NADH + 3-Oxotetradecanoyl-CoA -> NAD + (S)-3-Hydroxytetradecanoyl-CoA | cytosol | 1.1.1.35 | BCPNCO_13885 | -
rxn07681_c0: rxn07681 | Acetyl-CoA + OPC6-CoA <-> CoA + 3-Oxo-OPC8-CoA | cytosol | 2.3.1.9, 2.3.1.16 | BCPNCO_14705 or BCPNCO_19510 | -
rxn07680_c0: rxn07680 | NAD + 3-Hydroxy-OPC8-CoA <-> H+ + NADH + 3-Oxo-OPC8-CoA | cytosol | 1.1.1.35 | BCPNCO_13885 | -
rxn07685_c0: rxn07685 | Acetyl-CoA + OPC4-CoA <-> CoA + 3-Oxo-OPC6-CoA | cytosol | 2.3.1.9, 2.3.1.16 | BCPNCO_14705 or BCPNCO_19510 | -
rxn07684_c0: rxn07684 | NAD + 3-Hydroxy-OPC6-CoA <-> H+ + NADH + 3-Oxo-OPC6-CoA | cytosol | 1.1.1.35 | BCPNCO_13885 | -
rxn07689_c0: rxn07689 | Acetyl-CoA + (+)-7-Isojasmonic acid CoA <-> CoA + 3-Oxo-OPC4-CoA | cytosol | 2.3.1.9, 2.3.1.16 | BCPNCO_14705 or BCPNCO_19510 | -
rxn07688_c0: rxn07688 | NAD + 3-Hydroxy-OPC4-CoA <-> H+ + NADH + 3-Oxo-OPC4-CoA | cytosol | 1.1.1.35 | BCPNCO_13885 | -
rxn07727_c0: rxn07727 | Acetyl-CoA + (4Z,7Z,10Z,13Z,16Z,19Z)-Docosahexaenoyl-CoA <-> CoA + (6Z,9Z,12Z,15Z,18Z,21Z)-3-Oxotetracosahexa-6,9,12,15,18,21-enoyl-CoA | cytosol | 2.3.1.9, 2.3.1.16 | BCPNCO_14705 or BCPNCO_19510 | -
rxn07743_c0: rxn07743 | Acetyl-CoA + (4Z,7Z,10Z,13Z,16Z)-Docosapentaenoyl-CoA <-> CoA + (6Z,9Z,12Z,15Z,18Z)-3-Oxotetracosapenta-6,9,12,15,18-enoyl-CoA | cytosol | 2.3.1.9, 2.3.1.16 | BCPNCO_14705 or BCPNCO_19510 | -
rxn07880_c0: 7-methyl-3-oxo-6-octenoyl-CoA:acetyl-CoA C-acyltransferase | CoA + 7-Methyl-3-oxo-6-octenoyl-CoA <-> Acetyl-CoA + 5-Methylhex-4-enoyl-CoA | cytosol | 2.3.1.9, 2.3.1.16 | BCPNCO_14705 or BCPNCO_19510 | -
rxn07884_c0: 3-methylcrotonyl-CoA:acetyl-CoA C-acyltransferase | CoA + 5-Methyl-3-oxo-4-hexenoyl-CoA <-> H+ + Acetyl-CoA + Dimethylacryloyl-CoA | cytosol | 2.3.1.9, 2.3.1.16 | BCPNCO_14705 or BCPNCO_19510 | -
rxn01451_c0: (S)-3-Hydroxybutanoyl-CoA:NAD+ oxidoreductase | NAD + (S)-3-Hydroxybutyryl-CoA <-> H+ + NADH + Acetoacetyl-CoA | cytosol | 1.1.1.35 | BCPNCO_13885 | -
rxn03287_c0: 3alpha,7alpha,24-trihydroxy-5beta-cholestanoyl-CoA:NAD+ oxidoreductase | NAD + 3alpha,7alpha,24-Trihydroxy-5beta-cholestanoyl-CoA <-> H+ + NADH + 3alpha,7alpha-Dihydroxy-5beta-24-oxocholestanoyl-CoA | cytosol | 1.1.1.35 | BCPNCO_13885 | -
rxn03288_c0: acetyl-CoA C-acyltransferase, putative / 3-ketoacyl-CoA thiolase, putative | CoA + 3alpha,7alpha-Dihydroxy-5beta-24-oxocholestanoyl-CoA -> Propionyl-CoA + Chenodeoxyglycocholoyl-CoA | cytosol | 2.3.1.9, 2.3.1.16 | BCPNCO_14705 or BCPNCO_19510 | -
rxn03289_c0: 3alpha,7alpha,12alpha,24-tetrahydroxy-5beta-cholestanoyl-CoA:NAD+ oxidoreductase | NAD + 3alpha,7alpha,12alpha,24-Tetrahydroxy-5beta-cholestanoyl-CoA <-> H+ + NADH + 3alpha,7alpha,12alpha-Trihydroxy-5beta-24-oxocholestanoyl-CoA | cytosol | 1.1.1.35 | BCPNCO_13885 | -
rxn15495_c0: 3alpha,7alpha,12alpha,24-tetrahydroxy-5beta-cholestanoyl-CoA:NAD+ oxidoreductase | NAD + (24R,25R)-3alpha,7alpha,12alpha,24-Tetrahydroxy-5beta-cholestan-26- oyl-CoA <-> H+ + NADH + 3alpha,7alpha,12alpha-Trihydroxy-5beta-24-oxocholestanoyl-CoA | cytosol | 1.1.1.35 | BCPNCO_13885 | -
rxn03860_c0: (3S)-3-Hydroxyacyl-CoA:NAD+ oxidoreductase | NAD + (Hydroxymethylphenyl)succinyl-CoA <-> H+ + NADH + Benzoylsuccinyl-CoA | cytosol | 1.1.1.35 | BCPNCO_13885 | -
rxn04750_c0: (S)-3-hydroxyacyl-CoA:NAD+ oxidoreductase | H+ + NADH + 3-Oxoadipyl-CoA -> NAD + (3S)-3-Hydroxyadipyl-CoA | cytosol | 1.1.1.35 | BCPNCO_13885 | -
rxn07883_c0: 3-hydroxy-5-methylhex-4-enoyl-CoA:NAD+ oxidoreductase | NAD + 3-Hydroxy-5-methylhex-4-enoyl-CoA <-> H+ + NADH + 5-Methyl-3-oxo-4-hexenoyl-CoA | cytosol | 1.1.1.35 | BCPNCO_13885 | -
rxn08700_c0: 3-hydroxyacyl-CoA dehydrogenase (3-oxooctadecanoyl-CoA) | NAD + (S)-3-Hydroxyoctadecanoyl-CoA -> H+ + NADH + 3-Oxostearoyl-CoA | cytosol | 1.1.1.35 | BCPNCO_13885 | -
rxn08767_c0: 3-ketoacyl-CoA thiolase | CoA + 3-Oxostearoyl-CoA -> H+ + Acetyl-CoA + Palmitoyl-CoA | cytosol | 2.3.1.9, 2.3.1.16 | BCPNCO_14705 or BCPNCO_19510 | -
rxn15510_c0: 3-Hydroxy-2-methylpropanoate:NAD+ oxidoreductase | NAD + (2R)-3-hydroxy-2-methylpropanoate <-> H+ + NADH + (2S)-2-methyl-3-oxopropanoate | cytosol | 1.1.1.35 | BCPNCO_13885 | -

Genes: BCPNCO_14705, BCPNCO_19510, BCPNCO_13885